One subsystem of 182082.4 (emmamglass/Bacterial_Pathogens_GENRE_Database), a genome-scale metabolic model of Chlamydia pneumoniae TW-183: 11 reactions and 4 genes.
The model file names no subsystems; reactions are grouped by the subsystem or pathway that their identifiers have in BiGG, VMH, KEGG or MetaCyc, so a group may be only a fragment of its pathway.
Identifiers like cpn:CPn0757 are KEGG genes, often of other species, which seem to stand in for this genome's matching genes.

- Dihydroneopterin <=> Glycolaldehyde + 6-hydroxymethyl dihydropterin in the cytosol. Dihydroneopterin Aldolase (EC 4.1.2.25), encoded by cpn:CPn0757.
- ATP + 6-hydroxymethyl dihydropterin <=> 2-Amino-4-hydroxy-6-hydroxymethyl-7-8-dihydropteridinediphosphate + AMP + 2 H+ in the cytosol. 2-amino-4-hydroxy-6-hydroxymethyldihydropteridine diphosphokinase (EC 2.7.6.3), encoded by cpn:CPn0758.
- ABEE + 2-Amino-4-hydroxy-6-hydroxymethyl-7-8-dihydropteridinediphosphate => Dihydropteroate + PPi in the cytosol. (2-amino-4-hydroxy-7,8-dihydropteridin-6-yl)methyl-diphosphate:4-aminobenzoate 2-amino-4-hydroxydihydropteridine-6-methenyltransferase (EC 2.5.1.15), encoded by cpn:CPn0758.
- ABEE + 6-hydroxymethyl dihydropterin <=> H2O + Dihydropteroate in the cytosol. 2-Amino-4-hydroxy-6-hydroxymethyl-7,8-dihydropteridine:4- (EC 2.5.1.15), encoded by cpn:CPn0758.
- ATP + L-Glutamate + Dihydropteroate => ADP + Phosphate + H+ + Dihydrofolate in the cytosol. 7,8-dihydrofolate synthetase (EC 6.3.2.12, 6.3.2.17), encoded by cpn:CPn0760.
- H2O + GTP => Formamidopyrimidine nucleoside triphosphate + H+ in the cytosol. Gtp 8,9-Hydrolase (EC 3.5.4.16), encoded by fhw:RN87_10640.
- H2O + Formamidopyrimidine nucleoside triphosphate <=> Formate + 2,5-Diaminopyrimidine nucleoside triphosphate + H+ in the cytosol. Formamidopyrimidine Nucleoside Triphosphate Amidohydrolase (EC 3.5.4.16), encoded by fhw:RN87_10640.
- 2,5-Diaminopyrimidine nucleoside triphosphate <=> 2,5-Diamino-6-(5'-triphosphoryl-3',4'-trihydroxy-2'-oxopentyl)- amino-4-oxopyrimidine in the cytosol. 2,5-Diaminopyrimidine Nucleoside Triphosphate Mutase (EC 3.5.4.16), encoded by fhw:RN87_10640.
- 2,5-Diamino-6-(5'-triphosphoryl-3',4'-trihydroxy-2'-oxopentyl)- amino-4-oxopyrimidine => 7,8-Dihydroneopterin 3'-triphosphate + H2O in the cytosol. 2-Amino-4-Hydroxy-6-(Erythro-1,2,3-Trihydroxypropyl) Dihydropteridine Triphosphate Hydrolase (EC 3.5.4.16), encoded by fhw:RN87_10640.
- ATP + L-Glutamate + Tetrahydrofolate <=> THF-L-glutamate + ADP + Phosphate + H+ in the cytosol. Folylpolyglutamate synthase (EC 6.3.2.17), encoded by cpn:CPn0760.
- ATP + L-Glutamate <=> ADP + Phosphate + THF-L-glutamate in the cytosol. Tetrahydrofolyl-[Glu](n):L-glutamate gamma-ligase (ADP-forming) (EC 6.3.2.17), encoded by cpn:CPn0760.

Genes: cpn:CPn0757, fhw:RN87_10640, cpn:CPn0758, cpn:CPn0760

Subsystem: Folate biosynthesis